Cardiolipin Biosynthesis CL(10:0/14:0/i-20:0/22:0) (SMP0177776, PW179468)

Organism: Homo sapiens
Category: Metabolic

Description
Cardiolipin (CL) is an important component of the inner mitochondrial membrane where it constitutes about 20% of the total lipid composition. It is essential for the optimal function of numerous enzymes that are involved in mitochondrial energy metabolism (Wikipedia). Cardiolipin biosynthesis occurs mainly in the mitochondria, but there also exists an alternative synthesis route for CDP-diacylglycerol that takes place in the endoplasmic reticulum. This second route may supplement this pathway. All membrane-localized enzymes are coloured dark green in the image. First, dihydroxyacetone phosphate (or glycerone phosphate) from glycolysis is used by the cytosolic enzyme glycerol-3-phosphate dehydrogenase [NAD(+)] to synthesize sn-glycerol 3-phosphate. Second, the mitochondrial outer membrane enzyme glycerol-3-phosphate acyltransferase esterifies an acyl-group to the sn-1 position of sn-glycerol 3-phosphate to form 1-acyl-sn-glycerol 3-phosphate (lysophosphatidic acid or LPA). Third, the enzyme 1-acyl-sn-glycerol-3-phosphate acyltransferase converts LPA into phosphatidic acid (PA or 1,2-diacyl-sn-glycerol 3-phosphate) by esterifying an acyl-group to the sn-2 position of the glycerol backbone. PA is then transferred to the inner mitochondrial membrane to continue cardiolipin synthesis. Fourth, magnesium-dependent phosphatidate cytidylyltransferase catalyzes the conversion of PA into CDP-diacylglycerol. Fifth, CDP-diacylglycerol--glycerol-3-phosphate 3-phosphatidyltransferase synthesizes phosphatidylglycerophosphate (PGP). Sixth, phosphatidylglycerophosphatase and protein-tyrosine phosphatase dephosphorylates PGP to form phosphatidylglycerol (PG). Last, cardiolipin synthase catalyzes the synthesis of cardiolipin by transferring a phosphatidyl group from a second CDP-diacylglycerol to PG. It requires a divalent metal cation cofactor.

Reactions among these elements
1. Dihydroxyacetone phosphate + NADH => Glycerol 3-phosphate + NAD; catalysed by Glycerol-3-phosphate dehydrogenase [NAD(+)], cytoplasmic (GPD1)
2. Decanoyl-CoA + Glycerol 3-phosphate => Coenzyme A + LysoPA(10:0/0:0); catalysed by Glycerol-3-phosphate acyltransferase (GPAM), glycerol-3-phosphate acyltransferase
3. LysoPA(10:0/0:0) + Tetradecanoyl-CoA  => Coenzyme A + PA(10:0/14:0); catalysed by 1-Acyl-sn-glycerol-3-phosphate acyltransferase epsilon

Proteins
Glycerol-3-phosphate dehydrogenase [NAD(+)], cytoplasmic (GPD1, P21695); 1-Acyl-sn-glycerol-3-phosphate acyltransferase epsilon (AGPAT5, Q9NUQ2); Phosphatidate cytidylyltransferase 2 (CDS2, O95674); CDP-diacylglycerol--glycerol-3-phosphate 3-phosphatidyltransferase, mitochondrial (PGS1, Q32NB8); Phosphatidylglycerophosphatase and protein-tyrosine phosphatase 1 (PTPMT1, Q8WUK0); Glycerol-3-phosphate acyltransferase

Genes in the diagram
GPAM

Metabolites
CDP-DG(10:0/14:0); Coenzyme A; Cytidine monophosphate; Cytidine triphosphate; Decanoyl-CoA; Dihydroxyacetone phosphate; Glycerol 3-phosphate; Hydrogen Ion; LysoPA(10:0/0:0); NAD; NADH; PA(10:0/14:0); PG(16:0/16:0); PGP(10:0/14:0); Phosphate; Pyrophosphate; Tetradecanoyl-CoA ; Water

References
PMID 16678169, PMID 21173190, PMID 22409430, PMID 18238778, PMID 16460752, PMID 24549054, PMID 7772607, PMID 14702039, PMID 17974005